Exchange and demand reactions in Saccharomyces cerevisiae S288C
Subsystem of iMM904 (areias03/tmCOM), a genome-scale metabolic model of Saccharomyces cerevisiae S288C. It holds 164 reactions.

Boundary reactions, extracellular space, both ways: myo Inositol; R R 2 3 Butanediol; 4 Aminobenzoate; D Arabinose; Deoxycytidine; L Cysteine; Oxidized glutathione; isoamyl acetate; episterol; Phenylacetaldehyde; octadecenoate n C181; fecosterol ester yeast specific; Uracil; Taurine; D Galactose; L Arabinitol; Ammonium; Sulfite; S 3 Methyl 2 oxopentanoate; Sodium; Hypoxanthine; fecosterol; L Threonine; L Tyrosine; Cytosine; D Fructose; Thiamin; Deoxyinosine; L Histidine; dTTP; episterol ester yeast specific; Deoxyadenosine; zymosterol; L Glutamate; L Glutamine; D Mannose; Citrate; octadecanoate n C180; Dodecanoate n C120; L Arabinose; Adenosine 3 5 bisphosphate; Nicotinamide adenine dinucleotide phosphate; sn Glycero 3 phospho 1 inositol; L Phenylalanine; 2 methylpropanal; Inosine; Biotin; Maltose; L Aspartate; Ethanol; S Adenosyl L methionine; L Carnitine; Thiamin monophosphate; L Sorbose; H2O; L Lysine; 2 phenylethanol; Pectin; Xanthosine; 2 methyl 1 butanol; Fumarate; Reduced glutathione; Guanosine; Uridine; Succinate; L Arginine; Sulfate; Ethanolamine; Phosphatidylcholine yeast specific; 7 8 Diaminononanoate; Allantoate; L Isoleucine; Adenosine; Indole 3 acetaldehyde; Phosphate; 2 methylbutyl acetate; peptide; Hexadecenoate n C161; D Xylose; CO2; D Glucosamine 6 phosphate; Sucrose; Oxaloacetate; Nicotinate; isobutyl acetate; Cytidine; Phenethyl acetate; L Malate; Decanoate n C100; L Alanine; L Serine; tetradecanoate n C140; L Proline; Trehalose; 4 Aminobutanoate; L Methionine; Glycerol; sn Glycero 3 phosphocholine; octadecadienoate n C182; potassium; Glyoxylate; Hexadecanoate n C160; S Methyl L methionine; Thymine; 1 3 beta D Glucan; 2 Oxoglutarate; isobutyl alcohol; L Valine; ergosterol ester yeast specific; Thiamine diphosphate; Spermidine; 8 Amino 7 oxononanoate; 2 methylbutyraldehyde; Deoxyguanosine; L Leucine; Riboflavin; 3 Carboxy 3 hydroxy 4 methylpentanoate; 2 Hydroxybutyrate; Acetaldehyde; Fe2; Acetate; Urea; Allantoin; Putrescine; Guanine; N N bisformyl dityrosine; D Ribose; Melibiose; H; Acetic ester; Indole 3 ethanol; Thymidine; Isoamyl alcohol; Lanosterol; R Pantothenate; D Galacturonate; D Lactate; Pyruvate; L Sorbitol; Xanthine; 5 Amino 4 oxopentanoate; zymosterol ester yeast specific; D Glucose; NMN; hexacosanoate n C260; lanosterol ester yeast specific; Glycine; Ornithine; Ergosterol; phosphatidyl 1D myo inositol yeast specific.

Boundary reactions, extracellular space, both ways: L Lactate; FMN; D Sorbitol; Xylitol; 3 Methylbutanal; Formate; Choline; Glycolaldehyde; L Asparagine; L Tryptophan; O2; Deoxyuridine; Adenine; Spermine.